Microbial metabolism in diverse environments - Cereibacter sphaeroides ATCC 17029 (part 1 of 2)
KEGG pathway rsh01120
Organism: Cereibacter sphaeroides ATCC 17029 (Prokaryotes > Bacteria > Alphaproteobacteria > Cereibacter)
Derived from the reference map by orthology, which does not show that the pathway is active here.
Class: Pathway map

[Ethylmalonyl pathway (module M00373, complete in this genome)]
1) Acetyl-CoA <=> Acetoacetyl-CoA. 2 Acetyl-CoA <=> CoA + Acetoacetyl-CoA (R00238, EC 2.3.1.9). Catalysed by acetyl-CoA C-acetyltransferase: Rsph17029_0022, Rsph17029_0872, Rsph17029_2401, Rsph17029_3921.
2) Acetoacetyl-CoA <=> (R)-3-Hydroxybutanoyl-CoA. (R)-3-Hydroxybutanoyl-CoA + NADP+ <=> Acetoacetyl-CoA + NADPH + H+ (R01977, EC 1.1.1.36). Catalysed by acetoacetyl-CoA reductase: Rsph17029_2402.
3) (R)-3-Hydroxybutanoyl-CoA <=> Crotonoyl-CoA. (R)-3-Hydroxybutanoyl-CoA <=> Crotonoyl-CoA + H2O (R03027, EC 4.2.1.55). Catalysed by 3-hydroxybutyryl-CoA dehydratase: Rsph17029_0980.
4) Crotonoyl-CoA <=> (2S)-Ethylmalonyl-CoA. (2S)-Ethylmalonyl-CoA + NADP+ <=> Crotonoyl-CoA + CO2 + NADPH + H+ (R09291, EC 1.3.1.85). Catalysed by crotonyl-CoA carboxylase/reductase: Rsph17029_2620.
5) (2S)-Ethylmalonyl-CoA <=> (2R)-Ethylmalonyl-CoA (R09979, EC 5.1.99.1). Catalysed by methylmalonyl-CoA/ethylmalonyl-CoA epimerase: Rsph17029_2469.
6) (2R)-Ethylmalonyl-CoA <=> (2S)-Methylsuccinyl-CoA (R09292, EC 5.4.99.63). Catalysed by ethylmalonyl-CoA mutase: Rsph17029_2621.
7) (2S)-Methylsuccinyl-CoA <=> 2-Methylfumaryl-CoA. (2S)-Methylsuccinyl-CoA + Electron-transferring flavoprotein <=> 2-Methylfumaryl-CoA + Reduced electron-transferring flavoprotein (R09293, EC 1.3.8.12). Catalysed by (2S)-methylsuccinyl-CoA dehydrogenase: Rsph17029_0312.
8) 2-Methylfumaryl-CoA <=> L-erythro-3-Methylmalyl-CoA. L-erythro-3-Methylmalyl-CoA <=> 2-Methylfumaryl-CoA + H2O (R05076, EC 4.2.1.148). Catalysed by 2-methylfumaryl-CoA hydratase: Rsph17029_2633.
9) L-erythro-3-Methylmalyl-CoA <=> Propanoyl-CoA + Glyoxylate. Propanoyl-CoA + Glyoxylate <=> L-erythro-3-Methylmalyl-CoA (R00934, EC 4.1.3.24). Catalysed by malyl-CoA/(S)-citramalyl-CoA lyase: Rsph17029_0417.
10) Glyoxylate <=> L-Malyl-CoA. L-Malyl-CoA <=> Acetyl-CoA + Glyoxylate (R00473, EC 4.1.3.24). Catalysed by malyl-CoA/(S)-citramalyl-CoA lyase: Rsph17029_0417.
11) L-Malyl-CoA <=> (S)-Malate. L-Malyl-CoA + H2O <=> (S)-Malate + CoA (R10612, EC 3.1.2.30). Catalysed by (3S)-malyl-CoA thioesterase: Rsph17029_2630.
12) From the product of step 9: Propanoyl-CoA <=> (S)-Methylmalonyl-CoA. ATP + Propanoyl-CoA + HCO3- <=> ADP + Orthophosphate + (S)-Methylmalonyl-CoA (R01859, EC 6.4.1.3). Catalysed by propionyl-CoA carboxylase alpha subunit: Rsph17029_0865; propionyl-CoA carboxylase beta subunit: Rsph17029_0861.
13) (S)-Methylmalonyl-CoA <=> (R)-Methylmalonyl-CoA. (R)-Methylmalonyl-CoA <=> (S)-Methylmalonyl-CoA (R02765, EC 5.1.99.1). Catalysed by methylmalonyl-CoA/ethylmalonyl-CoA epimerase: Rsph17029_2469.
14) (R)-Methylmalonyl-CoA <=> Succinyl-CoA (R00833, EC 5.4.99.2). Catalysed by methylmalonyl-CoA mutase: Rsph17029_0867.

[Reductive pentose phosphate cycle (Calvin cycle) (module M00165, complete in this genome)]
1) CO2 + D-Ribulose 1,5-bisphosphate <=> 3-Phospho-D-glycerate. D-Ribulose 1,5-bisphosphate + CO2 + H2O <=> 2 3-Phospho-D-glycerate (R00024, EC 4.1.1.39). Catalysed by ribulose-bisphosphate carboxylase large chain: Rsph17029_2941, Rsph17029_4004; ribulose-bisphosphate carboxylase small chain: Rsph17029_2940.
2) 3-Phospho-D-glycerate <=> 3-Phospho-D-glyceroyl phosphate. ATP + 3-Phospho-D-glycerate <=> ADP + 3-Phospho-D-glyceroyl phosphate (R01512, EC 2.7.2.3). Catalysed by phosphoglycerate kinase: Rsph17029_1152.
3) 3-Phospho-D-glyceroyl phosphate <=> D-Glyceraldehyde 3-phosphate. D-Glyceraldehyde 3-phosphate + Orthophosphate + NAD+ <=> 3-Phospho-D-glyceroyl phosphate + NADH + H+ (R01061, EC 1.2.1.12). Catalysed by glyceraldehyde 3-phosphate dehydrogenase (phosphorylating): Rsph17029_1604, Rsph17029_4002.
4) D-Glyceraldehyde 3-phosphate <=> Glycerone phosphate (R01015, EC 5.3.1.1). Catalysed by triosephosphate isomerase (TIM): Rsph17029_0598.
5) D-Glyceraldehyde 3-phosphate + Glycerone phosphate <=> D-Fructose 1,6-bisphosphate. D-Fructose 1,6-bisphosphate <=> Glycerone phosphate + D-Glyceraldehyde 3-phosphate (R01068, EC 4.1.2.13). Catalysed by fructose-bisphosphate aldolase, class II: Rsph17029_2942, Rsph17029_4003; fructose-bisphosphate aldolase, class I: Rsph17029_1151.
6) D-Fructose 1,6-bisphosphate <=> D-Fructose 6-phosphate. D-Fructose 1,6-bisphosphate + H2O <=> D-Fructose 6-phosphate + Orthophosphate (R00762, EC 3.1.3.11). Catalysed by fructose-1,6-bisphosphatase I: Rsph17029_2944, Rsph17029_3999; fructose-1,6-bisphosphatase II / sedoheptulose-1,7-bisphosphatase: Rsph17029_2058.
7) D-Fructose 6-phosphate + D-Glyceraldehyde 3-phosphate <=> D-Erythrose 4-phosphate + D-Xylulose 5-phosphate (R01067, EC 2.2.1.1). Catalysed by transketolase: Rsph17029_1601, Rsph17029_3641, Rsph17029_3642, Rsph17029_4001.
8) D-Erythrose 4-phosphate + Glycerone phosphate <=> Sedoheptulose 1,7-bisphosphate. Sedoheptulose 1,7-bisphosphate <=> Glycerone phosphate + D-Erythrose 4-phosphate (R01829, EC 4.1.2.13). Catalysed by fructose-bisphosphate aldolase, class II: Rsph17029_2942, Rsph17029_4003; fructose-bisphosphate aldolase, class I: Rsph17029_1151.
9) From the product of step 7: D-Erythrose 4-phosphate + D-Fructose 6-phosphate <=> Sedoheptulose 7-phosphate + D-Glyceraldehyde 3-phosphate. Sedoheptulose 7-phosphate + D-Glyceraldehyde 3-phosphate <=> D-Erythrose 4-phosphate + D-Fructose 6-phosphate (R08575, EC 2.2.1.2). Catalysed by transaldolase: Rsph17029_2213.
10) From the product of step 8: Sedoheptulose 1,7-bisphosphate <=> Sedoheptulose 7-phosphate. Sedoheptulose 1,7-bisphosphate + H2O <=> Sedoheptulose 7-phosphate + Orthophosphate (R01845, EC 3.1.3.11, 3.1.3.37). Catalysed by fructose-1,6-bisphosphatase II / sedoheptulose-1,7-bisphosphatase: Rsph17029_2058.
11) Sedoheptulose 7-phosphate + D-Glyceraldehyde 3-phosphate <=> D-Ribose 5-phosphate + D-Xylulose 5-phosphate (R01641, EC 2.2.1.1). Catalysed by transketolase: Rsph17029_1601, Rsph17029_3641, Rsph17029_3642, Rsph17029_4001.
12) D-Ribose 5-phosphate <=> D-Ribulose 5-phosphate (R01056, EC 5.3.1.6). Catalysed by ribose 5-phosphate isomerase A: Rsph17029_2003.
13) From the product of step 11: D-Xylulose 5-phosphate <=> D-Ribulose 5-phosphate. D-Ribulose 5-phosphate <=> D-Xylulose 5-phosphate (R01529, EC 5.1.3.1). Catalysed by ribulose-phosphate 3-epimerase: Rsph17029_1430.
14) D-Ribulose 5-phosphate <=> D-Ribulose 1,5-bisphosphate. ATP + D-Ribulose 5-phosphate <=> ADP + D-Ribulose 1,5-bisphosphate (R01523, EC 2.7.1.19). Catalysed by phosphoribulokinase: Rsph17029_2943, Rsph17029_4000.

[Entner-Doudoroff pathway, glucose-6P => glyceraldehyde-3P + pyruvate (module M00008, complete in this genome)]
1) beta-D-Glucose 6-phosphate <=> D-Glucono-1,5-lactone 6-phosphate. beta-D-Glucose 6-phosphate + NADP+ <=> D-Glucono-1,5-lactone 6-phosphate + NADPH + H+ (R02736, EC 1.1.1.363, 1.1.1.49). Catalysed by glucose-6-phosphate 1-dehydrogenase: Rsph17029_1392.
2) D-Glucono-1,5-lactone 6-phosphate <=> 6-Phospho-D-gluconate. D-Glucono-1,5-lactone 6-phosphate + H2O <=> 6-Phospho-D-gluconate (R02035, EC 3.1.1.31). Catalysed by 6-phosphogluconolactonase: Rsph17029_1393.
3) 6-Phospho-D-gluconate <=> 2-Dehydro-3-deoxy-6-phospho-D-gluconate. 6-Phospho-D-gluconate <=> 2-Dehydro-3-deoxy-6-phospho-D-gluconate + H2O (R02036, EC 4.2.1.12). Catalysed by phosphogluconate dehydratase: Rsph17029_1303.
4) 2-Dehydro-3-deoxy-6-phospho-D-gluconate <=> D-Glyceraldehyde 3-phosphate + Pyruvate (R05605, EC 4.1.2.14). Catalysed by 2-dehydro-3-deoxyphosphogluconate aldolase / (4S)-4-hydroxy-2-oxoglutarate aldolase: Rsph17029_1302.

[Phosphate acetyltransferase-acetate kinase pathway, acetyl-CoA => acetate (module M00579, complete in this genome)]
1) Acetyl-CoA <=> Acetyl phosphate. Acetyl-CoA + Orthophosphate <=> CoA + Acetyl phosphate (R00230, EC 2.3.1.8). Catalysed by phosphate acetyltransferase: Rsph17029_2915.
2) Acetyl phosphate <=> Acetate. ATP + Acetate <=> ADP + Acetyl phosphate (R00315, EC 2.7.2.1). Catalysed by acetate kinase: Rsph17029_2914.

[CAM (Crassulacean acid metabolism), light (module M00169, complete in this genome)]
1) (S)-Malate <=> Pyruvate + CO2. (S)-Malate + NADP+ <=> Pyruvate + CO2 + NADPH + H+ (R00216, EC 1.1.1.40). Catalysed by malate dehydrogenase (oxaloacetate-decarboxylating)(NADP+): Rsph17029_0246, Rsph17029_2878.
2) Pyruvate <=> Phosphoenolpyruvate. ATP + Pyruvate + Orthophosphate <=> AMP + Phosphoenolpyruvate + Diphosphate (R00206, EC 2.7.9.1). Catalysed by pyruvate, orthophosphate dikinase: Rsph17029_0508.

[3-Hydroxypropionate bi-cycle (module M00376, partly present)]
1) Acetyl-CoA <=> Malonyl-CoA. ATP + Acetyl-CoA + HCO3- <=> ADP + Orthophosphate + Malonyl-CoA (R00742, EC 6.4.1.2). Catalysed by acetyl-CoA carboxylase, biotin carboxylase subunit: Rsph17029_1824; acetyl-CoA carboxylase carboxyl transferase subunit alpha: Rsph17029_0419; acetyl-CoA carboxylase carboxyl transferase subunit beta: Rsph17029_2588; acetyl-CoA carboxylase biotin carboxyl carrier protein: Rsph17029_1823.
2) Malonyl-CoA <=> 3-Oxopropanoate. Reaction R00740. No gene is listed for this step.
3) 3-Oxopropanoate <=> 3-Hydroxypropanoate. Reaction R09289. No gene is listed for this step.
4) 3-Hydroxypropanoate <=> 3-Hydroxypropionyl-CoA. Reaction R09286. No gene is listed for this step.
5) 3-Hydroxypropionyl-CoA <=> Propenoyl-CoA. 3-Hydroxypropionyl-CoA <=> Propenoyl-CoA + H2O (R03045, EC 4.2.1.17). Catalysed by 3-hydroxyacyl-CoA dehydrogenase / enoyl-CoA hydratase / 3-hydroxybutyryl-CoA epimerase: Rsph17029_0871.
6) Propenoyl-CoA <=> Propanoyl-CoA. Propanoyl-CoA + NADP+ <=> Propenoyl-CoA + NADPH + H+ (R00919, EC 1.3.1.-). Catalysed by acrylyl-CoA reductase (NADPH): Rsph17029_0082, Rsph17029_3632.
7) Propanoyl-CoA <=> (S)-Methylmalonyl-CoA. Reaction R01859 (Rsph17029_0865, Rsph17029_0861), as in step 12 of module M00373.
8) (S)-Methylmalonyl-CoA <=> (R)-Methylmalonyl-CoA. Reaction R02765 (Rsph17029_2469), as in step 13 of module M00373.
9) (R)-Methylmalonyl-CoA <=> Succinyl-CoA. Reaction R00833 (Rsph17029_0867), as in step 14 of module M00373.
10) Succinyl-CoA <=> Succinate. Reaction R00406. No gene is listed for this step.
11) Succinate <=> Fumarate. Quinone + Succinate <=> Hydroquinone + Fumarate (R02164, EC 1.3.5.1). Catalysed by succinate dehydrogenase flavoprotein subunit: Rsph17029_2636; succinate dehydrogenase iron-sulfur subunit: Rsph17029_2639; succinate dehydrogenase cytochrome b subunit: Rsph17029_2634; succinate dehydrogenase membrane anchor subunit: Rsph17029_2635; succinate dehydrogenase flavoprotein subunit: Rsph17029_3884; succinate dehydrogenase iron-sulfur subunit: Rsph17029_3887; succinate dehydrogenase subunit C: Rsph17029_3886; succinate dehydrogenase subunit D: Rsph17029_3885.
12) Fumarate <=> (S)-Malate. (S)-Malate <=> Fumarate + H2O (R01082, EC 4.2.1.2). Catalysed by fumarate hydratase, class II: Rsph17029_0812.
13) (S)-Malate <=> L-Malyl-CoA. Reaction R00406. No gene is listed for this step.
14) L-Malyl-CoA <=> Acetyl-CoA + Glyoxylate. Reaction R00473 (Rsph17029_0417), as in step 10 of module M00373.
15) From the product of step 6: Propanoyl-CoA <=> L-erythro-3-Methylmalyl-CoA. Reaction R00934 (Rsph17029_0417), as in step 9 of module M00373.
16) L-erythro-3-Methylmalyl-CoA <=> 2-Methylfumaryl-CoA. Reaction R05076 (Rsph17029_2633), as in step 8 of module M00373.
17) 2-Methylfumaryl-CoA <=> 3-Methylfumaryl-CoA. Reaction R09283. No gene is listed for this step.
18) 3-Methylfumaryl-CoA <=> (3S)-Citramalyl-CoA. Reaction R09282. No gene is listed for this step.
19) (3S)-Citramalyl-CoA <=> Acetyl-CoA + Pyruvate (R00237, EC 4.1.3.25). Catalysed by malyl-CoA/(S)-citramalyl-CoA lyase: Rsph17029_0417.

[Methylaspartate cycle (module M00740, partly present)]
1) Oxaloacetate + Acetyl-CoA <=> Citrate. Citrate + CoA <=> Acetyl-CoA + H2O + Oxaloacetate (R00351, EC 2.3.3.1). Catalysed by citrate synthase: Rsph17029_0704.
2) Citrate <=> cis-Aconitate. Citrate <=> cis-Aconitate + H2O (R01325, EC 4.2.1.3). Catalysed by aconitate hydratase: Rsph17029_0452.
3) cis-Aconitate <=> Isocitrate. Isocitrate <=> cis-Aconitate + H2O (R01900, EC 4.2.1.3). Catalysed by aconitate hydratase: Rsph17029_0452.
4) Isocitrate <=> Oxalosuccinate. Isocitrate + NADP+ <=> Oxalosuccinate + NADPH + H+ (R01899, EC 1.1.1.42). Catalysed by isocitrate dehydrogenase: Rsph17029_0210, Rsph17029_2099.
5) Oxalosuccinate <=> 2-Oxoglutarate. Oxalosuccinate <=> 2-Oxoglutarate + CO2 (R00268, EC 1.1.1.42). Catalysed by isocitrate dehydrogenase: Rsph17029_0210, Rsph17029_2099.
6) 2-Oxoglutarate <=> L-Glutamate. L-Glutamate + NADP+ + H2O <=> 2-Oxoglutarate + Ammonia + NADPH + H+ (R00248, EC 1.4.1.13, 1.4.1.3). Catalysed by glutamate dehydrogenase (NAD(P)+): Rsph17029_2051; glutamate synthase (NADPH) large chain: Rsph17029_2807; glutamate synthase (NADPH) small chain: Rsph17029_2810.
7) L-Glutamate <=> L-threo-3-Methylaspartate. Reaction R00262. No gene is listed for this step.
8) L-threo-3-Methylaspartate <=> Mesaconate. Reaction R03696. No gene is listed for this step.
9) Mesaconate <=> 2-Methylfumaryl-CoA. Reaction R10904. No gene is listed for this step.
10) 2-Methylfumaryl-CoA <=> L-erythro-3-Methylmalyl-CoA. Reaction R05076 (Rsph17029_2633), as in step 8 of module M00373.
11) L-erythro-3-Methylmalyl-CoA <=> Glyoxylate. Reaction R00934 (Rsph17029_0417), as in step 9 of module M00373.
12) Glyoxylate + Acetyl-CoA <=> L-Malyl-CoA. Reaction R00473 (Rsph17029_0417), as in step 10 of module M00373.
13) L-Malyl-CoA <=> (S)-Malate. Reaction R10612 (Rsph17029_2630), as in step 11 of module M00373.
14) (S)-Malate <=> Oxaloacetate. (S)-Malate + NAD+ <=> Oxaloacetate + NADH + H+ (R00342, EC 1.1.1.37). Catalysed by malate dehydrogenase: Rsph17029_2628.

[Pentose phosphate pathway (Pentose phosphate cycle) (module M00004, partly present)]
1) beta-D-Glucose 6-phosphate <=> D-Glucono-1,5-lactone 6-phosphate. Reaction R02736 (Rsph17029_1392), as in step 1 of module M00008. Alternatively: beta-D-Glucose 6-phosphate + NAD+ <=> D-Glucono-1,5-lactone 6-phosphate + NADH + H+ (R10907, EC 1.1.1.363). Catalysed by glucose-6-phosphate 1-dehydrogenase: Rsph17029_1392.
2) D-Glucono-1,5-lactone 6-phosphate <=> 6-Phospho-D-gluconate. Reaction R02035 (Rsph17029_1393), as in step 2 of module M00008.
3) 6-Phospho-D-gluconate <=> D-Ribulose 5-phosphate. Reaction R01528 or R10221. No gene is listed for this step.
4) D-Ribulose 5-phosphate <=> D-Xylulose 5-phosphate. Reaction R01529 (Rsph17029_1430), as in step 13 of module M00165.
5) From the product of step 3: D-Ribulose 5-phosphate <=> D-Ribose 5-phosphate. Reaction R01056 (Rsph17029_2003), as in step 12 of module M00165.
6) D-Ribose 5-phosphate + D-Xylulose 5-phosphate <=> Sedoheptulose 7-phosphate + D-Glyceraldehyde 3-phosphate. Reaction R01641 (Rsph17029_1601, Rsph17029_3641, Rsph17029_3642, Rsph17029_4001), as in step 11 of module M00165.
7) Sedoheptulose 7-phosphate + D-Glyceraldehyde 3-phosphate <=> D-Erythrose 4-phosphate + D-Fructose 6-phosphate. Reaction R08575 (Rsph17029_2213), as in step 9 of module M00165.
8) D-Erythrose 4-phosphate + D-Xylulose 5-phosphate <=> D-Fructose 6-phosphate + D-Glyceraldehyde 3-phosphate. Reaction R01067 (Rsph17029_1601, Rsph17029_3641, Rsph17029_3642, Rsph17029_4001), as in step 7 of module M00165.
9) D-Fructose 6-phosphate <=> alpha-D-Glucose 6-phosphate. alpha-D-Glucose 6-phosphate <=> D-Fructose 6-phosphate (R13199, EC 5.3.1.9). Catalysed by glucose-6-phosphate isomerase: Rsph17029_1394.
10) alpha-D-Glucose 6-phosphate <=> beta-D-Glucose 6-phosphate (R02739, EC 5.3.1.9). Catalysed by glucose-6-phosphate isomerase: Rsph17029_1394.

[Reductive citrate cycle (Arnon-Buchanan cycle) (module M00173, partly present)]
1) Acetyl-CoA <=> Pyruvate. Reaction R01196 or R10866. No gene is listed for this step.
2) Pyruvate <=> Phosphoenolpyruvate. Reaction R00206 (Rsph17029_0508), as in step 2 of module M00169.
3) Phosphoenolpyruvate <=> Oxaloacetate. Reaction R00345. No gene is listed for this step.
Alternative to steps 2-3: Pyruvate <=> Oxaloacetate. ATP + Pyruvate + HCO3- <=> ADP + Orthophosphate + Oxaloacetate (R00344, EC 6.4.1.1). Catalysed by pyruvate carboxylase: Rsph17029_0765.
4) Oxaloacetate <=> (S)-Malate. Reaction R00342 (Rsph17029_2628), as in step 14 of module M00740.
5) (S)-Malate <=> Fumarate. Reaction R01082 (Rsph17029_0812), as in step 12 of module M00376.
6) Fumarate <=> Succinate. Reaction R02164 (Rsph17029_2636, Rsph17029_2639, Rsph17029_2634, Rsph17029_2635, Rsph17029_3884, Rsph17029_3887, Rsph17029_3886, Rsph17029_3885), as in step 11 of module M00376.
7) Succinate <=> Succinyl-CoA. ATP + Succinate + CoA <=> ADP + Orthophosphate + Succinyl-CoA (R00405, EC 6.2.1.5). Catalysed by succinyl-CoA synthetase alpha subunit: Rsph17029_2626; succinyl-CoA synthetase beta subunit: Rsph17029_2627.
8) Succinyl-CoA <=> 2-Oxoglutarate. Reaction R01197. No gene is listed for this step.
9) 2-Oxoglutarate <=> Isocitrate. Isocitrate + NADP+ <=> 2-Oxoglutarate + CO2 + NADPH + H+ (R00267, EC 1.1.1.42). Catalysed by isocitrate dehydrogenase: Rsph17029_0210, Rsph17029_2099.
10) Isocitrate <=> cis-Aconitate. Reaction R01900 (Rsph17029_0452), as in step 3 of module M00740.
11) cis-Aconitate <=> Citrate. Reaction R01325 (Rsph17029_0452), as in step 2 of module M00740.
12) Citrate <=> (3S)-Citryl-CoA. Reaction R01322. No gene is listed for this step.
13) (3S)-Citryl-CoA <=> Oxaloacetate + Acetyl-CoA. Reaction R00354. No gene is listed for this step.

[Formaldehyde assimilation, serine pathway (module M00346, partly present)]
1) Glycine <=> L-Serine. 5,10-Methylenetetrahydrofolate + Glycine + H2O <=> Tetrahydrofolate + L-Serine (R00945, EC 2.1.2.1). Catalysed by glycine hydroxymethyltransferase: Rsph17029_2481.
2) L-Serine <=> Hydroxypyruvate. L-Serine + Glyoxylate <=> Hydroxypyruvate + Glycine (R00588, EC 2.6.1.45). Catalysed by alanine-glyoxylate transaminase / serine-glyoxylate transaminase / serine-pyruvate transaminase: Rsph17029_1888.
3) Hydroxypyruvate <=> D-Glycerate. D-Glycerate + NAD+ <=> Hydroxypyruvate + NADH + H+ (R01388, EC 1.1.1.26, 1.1.1.81). Catalysed by glyoxylate reductase: Rsph17029_0987; glyoxylate/hydroxypyruvate reductase: Rsph17029_3087.
4) D-Glycerate <=> 2-Phospho-D-glycerate. D-Glycerate + ATP <=> 2-Phospho-D-glycerate + ADP (R08572, EC 2.7.1.165). Catalysed by glycerate 2-kinase: Rsph17029_3797.
5) 2-Phospho-D-glycerate <=> Phosphoenolpyruvate. 2-Phospho-D-glycerate <=> Phosphoenolpyruvate + H2O (R00658, EC 4.2.1.11). Catalysed by enolase 1/2/3: Rsph17029_1159.
6) Phosphoenolpyruvate <=> Oxaloacetate. Reaction R00345. No gene is listed for this step.
7) Oxaloacetate <=> (S)-Malate. Reaction R00342 (Rsph17029_2628), as in step 14 of module M00740.
8) (S)-Malate <=> L-Malyl-CoA. Reaction R01256. No gene is listed for this step.
9) L-Malyl-CoA <=> Glyoxylate. Reaction R00473 (Rsph17029_0417), as in step 10 of module M00373.
10) Glyoxylate <=> Glycine. Reaction R00588 (Rsph17029_1888), as in step 2 of module M00346.

[Galacturonate degradation, bacteria, galacturonate => pyruvate + glyceraldehyde-3P (module M00631, partly present)]
1) D-Galacturonate <=> D-Tagaturonate (R01983, EC 5.3.1.12). Catalysed by glucuronate isomerase: Rsph17029_2139.
2) D-Tagaturonate <=> D-Altronate. D-Altronate + NAD+ <=> D-Tagaturonate + NADH + H+ (R02555, EC 1.1.1.58). Catalysed by tagaturonate reductase: Rsph17029_0263.
3) D-Altronate <=> 2-Dehydro-3-deoxy-D-gluconate. Reaction R01540. No gene is listed for this step.
4) 2-Dehydro-3-deoxy-D-gluconate <=> 2-Dehydro-3-deoxy-6-phospho-D-gluconate. ATP + 2-Dehydro-3-deoxy-D-gluconate <=> ADP + 2-Dehydro-3-deoxy-6-phospho-D-gluconate (R01541, EC 2.7.1.45). Catalysed by 2-dehydro-3-deoxygluconokinase: Rsph17029_2141.
5) 2-Dehydro-3-deoxy-6-phospho-D-gluconate <=> Pyruvate + D-Glyceraldehyde 3-phosphate. Reaction R05605 (Rsph17029_1302), as in step 4 of module M00008.

[Dimethylsulfoniopropionate (DMSP) degradation, demethylation pathway, DMSP => methanethiol (module M00990, partly present)]
1) S,S-Dimethyl-beta-propiothetin <=> 3-(Methylthio)propanoate. Reaction R10333. No gene is listed for this step.
2) 3-(Methylthio)propanoate <=> 3-(Methylthio)propanoyl-CoA. ATP + 3-(Methylthio)propanoate + CoA <=> AMP + Diphosphate + 3-(Methylthio)propanoyl-CoA (R10820, EC 6.2.1.44). Catalysed by 3-(methylthio)propionyl---CoA ligase: Rsph17029_0254.
3) 3-(Methylthio)propanoyl-CoA <=> 3-(Methylthio)acryloyl-CoA. 3-(Methylthio)propanoyl-CoA + Acceptor <=> 3-(Methylthio)acryloyl-CoA + Reduced acceptor (R11130, EC 1.3.99.41). Catalysed by 3-(methylsulfanyl)propanoyl-CoA dehydrogenase: Rsph17029_0874, Rsph17029_2398.
4) 3-(Methylthio)acryloyl-CoA <=> Methanethiol + Acetaldehyde. Reaction R10936. No gene is listed for this step.

[Further reactions]
Crotonoyl-CoA <=> (S)-3-Hydroxybutanoyl-CoA. (S)-3-Hydroxybutanoyl-CoA <=> Crotonoyl-CoA + H2O (R03026, EC 4.2.1.17). Catalysed by 3-hydroxyacyl-CoA dehydrogenase / enoyl-CoA hydratase / 3-hydroxybutyryl-CoA epimerase: Rsph17029_0871.
(S)-3-Hydroxybutanoyl-CoA <=> Acetoacetyl-CoA. (S)-3-Hydroxybutanoyl-CoA + NAD+ <=> Acetoacetyl-CoA + NADH + H+ (R01975, EC 1.1.1.35). Catalysed by 3-hydroxyacyl-CoA dehydrogenase / enoyl-CoA hydratase / 3-hydroxybutyryl-CoA epimerase: Rsph17029_0871; 3-hydroxyacyl-CoA dehydrogenase: Rsph17029_3178.
Catechol <=> 2-Hydroxymuconate semialdehyde. Catechol + Oxygen <=> 2-Hydroxymuconate semialdehyde (R00816, EC 1.13.11.2). Catalysed by catechol 2,3-dioxygenase: Rsph17029_3747; catechol 2,3-dioxygenase: Rsph17029_0892.
4-Methylcatechol <=> 2-Hydroxy-5-methyl-cis,cis-muconic semialdehyde. 4-Methylcatechol + Oxygen <=> 2-Hydroxy-5-methyl-cis,cis-muconic semialdehyde (R05295, EC 1.13.11.2). Catalysed by catechol 2,3-dioxygenase: Rsph17029_3747; catechol 2,3-dioxygenase: Rsph17029_0892.
5-Oxopentanoate <=> Glutarate. 5-Oxopentanoate + NAD+ + H2O <=> Glutarate + NADH + H+ (R02401, EC 1.2.1.20). Catalysed by succinate-semialdehyde dehydrogenase / glutarate-semialdehyde dehydrogenase: Rsph17029_2672.
(S)-2-Hydroxyglutarate <=> 2-Oxoglutarate. (S)-2-Hydroxyglutarate + Quinone <=> 2-Oxoglutarate + Hydroquinone (R12217, EC 1.1.5.13). Catalysed by (S)-2-hydroxyglutarate dehydrogenase: Rsph17029_2121.
Glutarate <=> Glutaryl-CoA. Glutarate + Succinyl-CoA <=> Glutaryl-CoA + Succinate (R13035, EC 2.8.3.-). Catalysed by glutaryl-CoA transferase: Rsph17029_0114.
Glutaryl-CoA <=> Crotonoyl-CoA. Glutaryl-CoA + Electron-transferring flavoprotein <=> Crotonoyl-CoA + Reduced electron-transferring flavoprotein + CO2 (R02488, EC 1.3.8.6). Catalysed by glutaryl-CoA dehydrogenase: Rsph17029_2955.
L-2-Aminoadipate 6-semialdehyde <=> L-2-Aminoadipate (R13037). Catalysed by L-aminoadipate-semialdehyde dehydrogenase: Rsph17029_2952.
trans-Cinnamate <=> cis-3-(3-Carboxyethenyl)-3,5-cyclohexadiene-1,2-diol. trans-Cinnamate + Oxygen + NADH + H+ <=> cis-3-(3-Carboxyethenyl)-3,5-cyclohexadiene-1,2-diol + NAD+ (R06783, EC 1.14.12.19). Catalysed by 3-phenylpropionate/trans-cinnamate dioxygenase ferredoxin reductase component: Rsph17029_2559.
2-(1,2-Epoxy-1,2-dihydrophenyl)acetyl-CoA <=> 2-Oxepin-2(3H)-ylideneacetyl-CoA (R09837, EC 5.3.3.18). Catalysed by 2-(1,2-epoxy-1,2-dihydrophenyl)acetyl-CoA isomerase: Rsph17029_1292.
3-Oxo-5,6-dehydrosuberyl-CoA <=> 5-Carboxy-2-pentenoyl-CoA. 3-Oxo-5,6-dehydrosuberyl-CoA + CoA <=> 5-Carboxy-2-pentenoyl-CoA + Acetyl-CoA (R09839, EC 2.3.1.223). Catalysed by 2-(1,2-epoxy-1,2-dihydrophenyl)acetyl-CoA isomerase: Rsph17029_1292.
5-Carboxy-2-pentenoyl-CoA <=> (3S)-3-Hydroxyadipyl-CoA. 5-Carboxy-2-pentenoyl-CoA + H2O <=> (3S)-3-Hydroxyadipyl-CoA (R06942, EC 4.2.1.17). Catalysed by 3-hydroxyacyl-CoA dehydrogenase / enoyl-CoA hydratase / 3-hydroxybutyryl-CoA epimerase: Rsph17029_0871.
(3S)-3-Hydroxyadipyl-CoA <=> 3-Oxoadipyl-CoA. (3S)-3-Hydroxyadipyl-CoA + NAD+ <=> 3-Oxoadipyl-CoA + NADH + H+ (R06941, EC 1.1.1.157, 1.1.1.35). Catalysed by 3-hydroxybutyryl-CoA dehydrogenase: Rsph17029_0321, Rsph17029_3650; 3-hydroxyacyl-CoA dehydrogenase / enoyl-CoA hydratase / 3-hydroxybutyryl-CoA epimerase: Rsph17029_0871.
3-Oxoadipyl-CoA <=> Succinyl-CoA. Succinyl-CoA + Acetyl-CoA <=> CoA + 3-Oxoadipyl-CoA (R00829, EC 2.3.1.174). Catalysed by 3-oxoadipyl-CoA thiolase: Rsph17029_3179.
Acetate <=> Acetyl-CoA. ATP + Acetate + CoA <=> AMP + Diphosphate + Acetyl-CoA (R00235, EC 6.2.1.1). Catalysed by acetyl-CoA synthetase: Rsph17029_2232.
Formate + Tetrahydrofolate <=> 10-Formyltetrahydrofolate. Tetrahydrofolate + Formate + ATP <=> ADP + Orthophosphate + 10-Formyltetrahydrofolate (R00943, EC 6.3.4.3). Catalysed by formate--tetrahydrofolate ligase: Rsph17029_2316.
10-Formyltetrahydrofolate <=> 5,10-Methenyltetrahydrofolate. 5,10-Methenyltetrahydrofolate + H2O <=> 10-Formyltetrahydrofolate + H+ (R01655, EC 3.5.4.9). Catalysed by methylenetetrahydrofolate dehydrogenase (NADP+) / methenyltetrahydrofolate cyclohydrolase: Rsph17029_2314.
5,10-Methenyltetrahydrofolate <=> 5,10-Methylenetetrahydrofolate. 5,10-Methylenetetrahydrofolate + NADP+ <=> 5,10-Methenyltetrahydrofolate + NADPH (R01220, EC 1.5.1.5). Catalysed by methylenetetrahydrofolate dehydrogenase (NADP+) / methenyltetrahydrofolate cyclohydrolase: Rsph17029_2314.
5,10-Methylenetetrahydrofolate <=> 5-Methyltetrahydrofolate. 5-Methyltetrahydrofolate + NAD+ <=> 5,10-Methylenetetrahydrofolate + NADH + H+ (R07168, EC 1.5.1.54). Catalysed by methylenetetrahydrofolate reductase (NADH): Rsph17029_0844, Rsph17029_1411.
(2R)-3-Sulfolactate <=> 3-Sulfopyruvate. (2R)-3-Sulfolactate + NAD+ <=> 3-Sulfopyruvate + NADH + H+ (R07136, EC 1.1.1.37). Catalysed by malate dehydrogenase: Rsph17029_2628.
D-Galactonate <=> 2-Dehydro-3-deoxy-D-galactonate. D-Galactonate <=> 2-Dehydro-3-deoxy-D-galactonate + H2O (R03033, EC 4.2.1.6). Catalysed by galactonate dehydratase: Rsph17029_3574, Rsph17029_3624.
L-Aspartate <=> 4-Phospho-L-aspartate. ATP + L-Aspartate <=> ADP + 4-Phospho-L-aspartate (R00480, EC 2.7.2.4). Catalysed by aspartate kinase: Rsph17029_0498.
4-Phospho-L-aspartate <=> L-Aspartate 4-semialdehyde. L-Aspartate 4-semialdehyde + Orthophosphate + NADP+ <=> 4-Phospho-L-aspartate + NADPH + H+ (R02291, EC 1.2.1.11). Catalysed by aspartate-semialdehyde dehydrogenase: Rsph17029_0044.
Trimethylamine <=> 2-(Methylthio)ethanesulfonate. Trimethylamine + Coenzyme M <=> 2-(Methylthio)ethanesulfonate + Dimethylamine (R09124, EC 2.1.1.250). Catalysed by trimethylamine---corrinoid protein Co-methyltransferase: Rsph17029_1485.
S,S-Dimethyl-beta-propiothetin <=> Dimethyl sulfide + Acrylic acid (R02574, EC 4.4.1.3). Catalysed by dimethylpropiothetin dethiomethylase: Rsph17029_0081.
3-Oxopropanoate <=> Acetyl-CoA. 3-Oxopropanoate + CoA + NAD+ <=> Acetyl-CoA + CO2 + NADH + H+ (R00705, EC 1.2.1.18, 1.2.1.27). Catalysed by malonate-semialdehyde dehydrogenase (acetylating) / methylmalonate-semialdehyde dehydrogenase: Rsph17029_1609.
3-Oxopropanoate <=> Acetyl-CoA. 3-Oxopropanoate + CoA + NADP+ <=> Acetyl-CoA + CO2 + NADPH + H+ (R00706, EC 1.2.1.18). Catalysed by malonate-semialdehyde dehydrogenase (acetylating) / methylmalonate-semialdehyde dehydrogenase: Rsph17029_1609.
D-Fructose 6-phosphate <=> D-Fructose 1,6-bisphosphate. ATP + D-Fructose 6-phosphate <=> ADP + D-Fructose 1,6-bisphosphate (R00756, EC 2.7.1.11). Catalysed by 6-phosphofructokinase 2: Rsph17029_1009.
Oxaloacetate <=> Phosphoenolpyruvate. ATP + Oxaloacetate <=> ADP + Phosphoenolpyruvate + CO2 (R00341, EC 4.1.1.49). Catalysed by phosphoenolpyruvate carboxykinase (ATP): Rsph17029_0313.
Sulfate <=> Adenylyl sulfate. ATP + Sulfate <=> Diphosphate + Adenylyl sulfate (R00529, EC 2.7.7.4). Catalysed by sulfate adenylyltransferase: Rsph17029_0227.
3'-Phosphoadenylyl sulfate <=> Sulfite. Thioredoxin + 3'-Phosphoadenylyl sulfate <=> Thioredoxin disulfide + Sulfite + Adenosine 3',5'-bisphosphate (R02021, EC 1.8.4.8). Catalysed by phosphoadenosine phosphosulfate reductase: Rsph17029_0592.
Sulfite <=> Hydrogen sulfide. Hydrogen sulfide + 3 NADP+ + 3 H2O <=> Sulfite + 3 NADPH + 3 H+ (R00858, EC 1.8.1.2). Catalysed by sulfite reductase (NADPH) hemoprotein beta-component: Rsph17029_0593.
2-Oxo-2,3-dihydrofuran-5-acetate <=> 3-Oxoadipate. 2-Oxo-2,3-dihydrofuran-5-acetate + H2O <=> 3-Oxoadipate (R02991, EC 3.1.1.24). Catalysed by 3-oxoadipate enol-lactonase: Rsph17029_0925.
Methanol <=> Formaldehyde. Methanol + 2 Ferricytochrome cL <=> Formaldehyde + 2 Ferrocytochrome cL + 2 H+ (R01146, EC 1.1.2.10). Catalysed by lanthanide-dependent methanol dehydrogenase: Rsph17029_1236.
Thiosulfate <=> Sulfate. Thiosulfate + 5 H2O + 8 Ferricytochrome c <=> 2 Sulfate + 8 Ferrocytochrome c + 10 H+ (R10151). Catalysed by sulfur-oxidizing protein SoxY: Rsph17029_1248.
(Z)-But-2-ene-1,2,3-tricarboxylate <=> (2S,3R)-3-Hydroxybutane-1,2,3-tricarboxylate. (2S,3R)-3-Hydroxybutane-1,2,3-tricarboxylate <=> (Z)-But-2-ene-1,2,3-tricarboxylate + H2O (R04425, EC 4.2.1.99). Catalysed by aconitate hydratase A / 2-methylisocitrate dehydratase: Rsph17029_0452.
Nitric oxide <=> Nitrous oxide. 2 Nitric oxide + 2 Ferrocytochrome c + 2 H+ <=> Nitrous oxide + 2 Ferricytochrome c + H2O (R00294, EC 1.7.2.5). Catalysed by nitric oxide reductase subunit C: Rsph17029_1969; nitric oxide reductase subunit B: Rsph17029_1968.
